Pathway: Nicotinate and nicotinamide metabolism - Candidatus Endomicrobiellum trichonymphae Rs-D17
KEGG pathway eti00760
Organism: Candidatus Endomicrobiellum trichonymphae Rs-D17 (Prokaryotes > Bacteria > Elusimicrobiota > Endomicrobiellum)
Projected from a reference pathway through KEGG orthologs, so not all of it need apply to this organism.
Only part of this genome's gene assignments is listed here.
Class: Metabolism > Metabolism of cofactors and vitamins

[NAD biosynthesis, aspartate => quinolinate => NAD (module M00115, complete in this genome)]
1. L-Aspartate => Iminoaspartate. L-Aspartate + Oxygen <=> Iminoaspartate + Hydrogen peroxide (R00481, EC 1.4.3.16). Catalysed by L-aspartate oxidase: nadB (RSTT_177).
2. Iminoaspartate => Quinolinate. Quinolinate + 2 H2O + Orthophosphate <=> Iminoaspartate + Glycerone phosphate (R04292, EC 2.5.1.72). Catalysed by quinolinate synthase: nadA (RSTT_543).
3. Quinolinate => Nicotinate D-ribonucleotide. Nicotinate D-ribonucleotide + Diphosphate + CO2 <=> Quinolinate + 5-Phospho-alpha-D-ribose 1-diphosphate (R03348, EC 2.4.2.19). Catalysed by nicotinate-nucleotide pyrophosphorylase (carboxylating): nadC (RSTT_593).
4. Nicotinate D-ribonucleotide <=> Deamino-NAD+. ATP + Nicotinate D-ribonucleotide <=> Diphosphate + Deamino-NAD+ (R03005, EC 2.7.7.18). Catalysed by nicotinate-nucleotide adenylyltransferase: nadD (RSTT_350).
5. Deamino-NAD+ => NAD+. ATP + Deamino-NAD+ + L-Glutamine + H2O <=> AMP + Diphosphate + NAD+ + L-Glutamate (R00257, EC 6.3.5.1). Catalysed by NAD+ synthase (glutamine-hydrolysing): nadE (RSTT_515).

[Further reactions]
- Nicotinate D-ribonucleotide => Nicotinate D-ribonucleoside. Nicotinate D-ribonucleotide + H2O <=> Nicotinate D-ribonucleoside + Orthophosphate (R03346, EC 3.1.3.5). Catalysed by 5'/3'-nucleotidase: surE (RSTT_474).
- Nicotinate D-ribonucleoside <=> Nicotinate. Nicotinate D-ribonucleoside + Orthophosphate <=> Nicotinate + alpha-D-Ribose 1-phosphate + H+ (R02295, EC 2.4.2.1). Catalysed by purine-nucleoside phosphorylase: deoD (RSTT_289).
- Nicotinamide D-ribonucleotide <=> NAD+. ATP + Nicotinamide D-ribonucleotide <=> Diphosphate + NAD+ (R00137, EC 2.7.7.18). Catalysed by nicotinate-nucleotide adenylyltransferase: nadD.
- NAD+ => NADP+. ATP + NAD+ <=> ADP + NADP+ (R00104, EC 2.7.1.23). Catalysed by NAD+ kinase: ppnK (RSTT_484).
- Nicotinamide D-ribonucleotide => Nicotinamide-beta-riboside. Nicotinamide D-ribonucleotide + H2O <=> Nicotinamide-beta-riboside + Orthophosphate (R02323, EC 3.1.3.5). Catalysed by 5'/3'-nucleotidase: surE.
- Nicotinamide-beta-riboside <=> Nicotinamide. Nicotinamide-beta-riboside + Orthophosphate <=> Nicotinamide + alpha-D-Ribose 1-phosphate (R02294, EC 2.4.2.1). Catalysed by purine-nucleoside phosphorylase: deoD.

[Modules complete in this genome]
- NAD biosynthesis, aspartate => quinolinate => NAD (M00115)
